iCW773R (tibbdc/ECMpy): Histidine metabolism
Organism: Corynebacterium glutamicum ATCC 13032
9 reactions and 10 genes.
The model file names no subsystems; reactions are grouped by the subsystem or pathway that their identifiers have in BiGG, VMH, KEGG or MetaCyc, so a group may be only a fragment of its pathway.

1. histidinol-phosphatase (HISTP) (HISTP), EC 3.1.3.15
   H2O + L-Histidinol phosphate → L-Histidinol + Phosphate  (cytosol)
   Genes: hisN [Cgl0799]

2. histidinol dehydrogenase (HISTD) (HISTD), EC 1.1.1.23
   H2O + L-Histidinol + 2 Nicotinamide adenine dinucleotide → 3 H+ + L-Histidine + 2 Nicotinamide adenine dinucleotide - reduced  (cytosol)
   Genes: hisD [Cgl2102]

3. phosphoribosylpyrophosphate synthetase (PRPPS) (PRPPS), EC 2.7.6.1
   ATP + alpha-D-Ribose 5-phosphate → AMP + H+ + 5-Phospho-alpha-D-ribose 1-diphosphate  (cytosol)
   Genes: CGL_RS04725 [Cgl0942]

4. ATP phosphoribosyltransferase (ATPPRT) (ATPPRT), EC 2.4.2.17
   ATP + 5-Phospho-alpha-D-ribose 1-diphosphate → Diphosphate + 1-(5-Phosphoribosyl)-ATP  (cytosol)
   Genes: hisG [Cgl1504]

5. phosphoribosyl-ATP pyrophosphatase (PRATPP) (PRATPP), EC 3.6.1.31
   H2O + 1-(5-Phosphoribosyl)-ATP → H+ + Diphosphate + 1-(5-Phosphoribosyl)-AMP  (cytosol)
   Genes: hisE(Cgl1505) [Cgl1505]

6. phosphoribosyl-AMP cyclohydrolase (PRAMPC) (PRAMPC), EC 3.5.4.19
   H2O + 1-(5-Phosphoribosyl)-AMP → 1-(5-Phosphoribosyl)-5-[(5-phosphoribosylamino)methylideneamino]imidazole-4-carboxamide  (cytosol)
   Genes: hisI [Cgl2093]

7. 1-(5-phosphoribosyl)-5-[(5-phosphoribosylamino)methylideneamino)imidazole-4-carboxamide isomerase (PRMICI) (PRMICI), EC 5.3.1.16
   1-(5-Phosphoribosyl)-5-[(5-phosphoribosylamino)methylideneamino]imidazole-4-carboxamide → 5-[(5-phospho-1-deoxyribulos-1-ylamino)methylideneamino]-1-(5-phosphoribosyl)imidazole-4-carboxamide  (cytosol)
   Genes: priA [Cgl2096]

8. Imidazole-glycerol-3-phosphate synthase (IG3PS) (IG3PS), EC 2.4.2.-
   L-Glutamine + 5-[(5-phospho-1-deoxyribulos-1-ylamino)methylideneamino]-1-(5-phosphoribosyl)imidazole-4-carboxamide → 5-Amino-1-(5-Phospho-D-ribosyl)imidazole-4-carboxamide + D-erythro-1-(Imidazol-4-yl)glycerol 3-phosphate + L-Glutamate + H+  (cytosol)
   Genes: hisF [Cgl2094] and hisH [Cgl2097]

9. imidazoleglycerol-phosphate dehydratase (IGPDH) (IGPDH), EC 4.2.1.19
   D-erythro-1-(Imidazol-4-yl)glycerol 3-phosphate → H2O + 3-(Imidazol-4-yl)-2-oxopropyl phosphate  (cytosol)
   Genes: hisB [Cgl2100]